AGORA2 Salmonella enterica subsp enterica serovar Agona str 26 F 98: Phenylpropanoid biosynthesis
Organism: Salmonella enterica subsp enterica serovar Agona str 26 F 98
4 reactions and 2 genes.

1. Coniferyl aldehyde:NADP oxidoreductase (CALDHOR)
   Coniferaldehyde + H2O + NADP+ ⇌ Ferulate + 2 H+ + NADPH  (cytosol)
   Genes: SA26_RS13220 or WP_000173208.1

2. Coniferyl aldehyde:NAD oxidoreductase (CALDOR)
   Coniferaldehyde + H2O + NAD+ ⇌ Ferulate + 2 H+ + NADH  (cytosol)
   Genes: SA26_RS13220 or WP_000173208.1

3. sinapoyl aldehyde:NADP oxidoreductase (SALDOR)
   H2O + NADP+ + Sinapaldehyde ⇌ 2 H+ + NADPH + Sinapate  (cytosol)
   Genes: WP_000173208.1 or SA26_RS13220

4. sinapoyl aldehyde:NAD oxidoreductase (SPLALDOR)
   H2O + NAD+ + Sinapaldehyde ⇌ 2 H+ + NADH + Sinapate  (cytosol)
   Genes: SA26_RS13220 or WP_000173208.1

Genes: SA26_RS13220, WP_000173208.1